# Nucleotide metabolism - Kribbella qitaiheensis
KEGG pathway kqi01232
Organism: Kribbella qitaiheensis (Prokaryotes > Bacteria > Actinomycetota > Kribbella)
Derived from the reference map by orthology, which does not show that the pathway is active here.
Class: Pathway map

## Deoxyribonucleotide biosynthesis, ADP/GDP/CDP/UDP => dATP/dGTP/dCTP/dUTP (module M00053, complete in this genome)
1. ADP => dADP. dADP + Thioredoxin disulfide + H2O <=> Thioredoxin + ADP (R02017, EC 1.17.4.1). Catalysed by ribonucleoside-diphosphate reductase alpha chain: F1D05_05725; ribonucleoside-diphosphate reductase beta chain: F1D05_06680, F1D05_14220.
2. dADP <=> dATP. ATP + dADP <=> ADP + dATP (R01137, EC 2.7.4.6). Catalysed by nucleoside-diphosphate kinase: F1D05_31340.
3. New starting compound: GDP => dGDP. dGDP + Thioredoxin disulfide + H2O <=> GDP + Thioredoxin (R02019, EC 1.17.4.1). Catalysed by ribonucleoside-diphosphate reductase alpha chain: F1D05_05725; ribonucleoside-diphosphate reductase beta chain: F1D05_06680, F1D05_14220.
4. dGDP <=> dGTP. ATP + dGDP <=> ADP + dGTP (R01857, EC 2.7.4.6). Catalysed by nucleoside-diphosphate kinase: F1D05_31340.
5. New starting compound: CDP => dCDP. dCDP + Thioredoxin disulfide + H2O <=> Thioredoxin + CDP (R02024, EC 1.17.4.1). Catalysed by ribonucleoside-diphosphate reductase alpha chain: F1D05_05725; ribonucleoside-diphosphate reductase beta chain: F1D05_06680, F1D05_14220.
6. dCDP <=> dCTP. ATP + dCDP <=> ADP + dCTP (R02326, EC 2.7.4.6). Catalysed by nucleoside-diphosphate kinase: F1D05_31340.
7. New starting compound: UDP <=> dUDP. dUDP + Thioredoxin disulfide + H2O <=> Thioredoxin + UDP (R02018, EC 1.17.4.1). Catalysed by ribonucleoside-diphosphate reductase alpha chain: F1D05_05725; ribonucleoside-diphosphate reductase beta chain: F1D05_06680, F1D05_14220.
8. dUDP <=> dUTP. ATP + dUDP <=> ADP + dUTP (R02331, EC 2.7.4.6). Catalysed by nucleoside-diphosphate kinase: F1D05_31340.

## Pyrimidine deoxyribonucleotide biosynthesis, UDP => dTTP (module M00938, complete in this genome)
1. UDP <=> dUDP. Reaction R02018 (F1D05_05725, F1D05_06680, F1D05_14220), as in step 7 of module M00053.
2. dUDP <=> dUTP. Reaction R02331 (F1D05_31340), as in step 8 of module M00053.
3. dUTP => dUMP. dUTP + H2O <=> dUMP + Diphosphate (R02100, EC 3.6.1.23). Catalysed by dUTP diphosphatase: F1D05_36720.
4. dUMP => dTMP. dUMP + 5,10-Methylenetetrahydrofolate <=> Dihydrofolate + dTMP (R02101, EC 2.1.1.45). Catalysed by thymidylate synthase: F1D05_14545.
5. dTMP => dTDP. ATP + dTMP <=> ADP + dTDP (R02094, EC 2.7.4.9). Catalysed by dTMP kinase: F1D05_10705, tmk (F1D05_23590).
6. dTDP <=> dTTP. ATP + dTDP <=> ADP + dTTP (R02093, EC 2.7.4.6). Catalysed by nucleoside-diphosphate kinase: F1D05_31340.

## Guanine ribonucleotide biosynthesis, IMP => GDP,GTP (module M00050, complete in this genome)
1. IMP => Xanthosine 5'-phosphate. IMP + NAD+ + H2O <=> Xanthosine 5'-phosphate + NADH + H+ (R01130, EC 1.1.1.205). Catalysed by IMP dehydrogenase: F1D05_14760, guaB (F1D05_14775).
2. Xanthosine 5'-phosphate => GMP. ATP + Xanthosine 5'-phosphate + Ammonia <=> AMP + Diphosphate + GMP (R01230, EC 6.3.5.2). Catalysed by GMP synthase (glutamine-hydrolysing): guaA (F1D05_14695). Alternatively: ATP + Xanthosine 5'-phosphate + L-Glutamine + H2O <=> AMP + Diphosphate + GMP + L-Glutamate (R01231, EC 6.3.5.2). Catalysed by GMP synthase (glutamine-hydrolysing): guaA.
3. GMP <=> GDP. ATP + GMP <=> ADP + GDP (R00332, EC 2.7.4.8). Catalysed by guanylate kinase: F1D05_00740.
4. GDP <=> GTP. ATP + GDP <=> ADP + GTP (R00330, EC 2.7.4.6). Catalysed by nucleoside-diphosphate kinase: F1D05_31340.

## Pyrimidine ribonucleotide biosynthesis, UMP => UDP/UTP,CDP/CTP (module M00052, complete in this genome)
1. UMP <=> UDP. ATP + UMP <=> ADP + UDP (R00158, EC 2.7.4.22). Catalysed by uridylate kinase: F1D05_06010.
2. UDP <=> UTP. ATP + UDP <=> ADP + UTP (R00156, EC 2.7.4.6). Catalysed by nucleoside-diphosphate kinase: F1D05_31340.
3. UTP => CTP. ATP + UTP + Ammonia <=> ADP + Orthophosphate + CTP (R00571, EC 6.3.4.2). Catalysed by CTP synthase: F1D05_08130. Alternatively: ATP + UTP + L-Glutamine + H2O <=> ADP + Orthophosphate + CTP + L-Glutamate (R00573, EC 6.3.4.2). Catalysed by CTP synthase: F1D05_08130.
4. CTP <=> CDP. ATP + CDP <=> ADP + CTP (R00570, EC 2.7.4.6). Catalysed by nucleoside-diphosphate kinase: F1D05_31340.

## Adenine ribonucleotide degradation, AMP => Urate (module M00958, complete in this genome)
1. AMP => IMP. Reaction R00181. No gene is listed for this step.
2. IMP => Inosine. IMP + H2O <=> Inosine + Orthophosphate (R01126, EC 3.1.3.5). Catalysed by 5'-nucleotidase: F1D05_24900; 5'-nucleotidase: F1D05_08565.
3. From the substrate of step 1: AMP => Adenosine. AMP + H2O <=> Adenosine + Orthophosphate (R00183, EC 3.1.3.5). Catalysed by 5'-nucleotidase: F1D05_24900; 5'-nucleotidase: F1D05_08565.
4. Adenosine => Inosine. Adenosine + H2O <=> Inosine + Ammonia (R01560, EC 3.5.4.4). Catalysed by adenosine deaminase: F1D05_15550, F1D05_21345, add (F1D05_22770); purine-nucleoside/S-methyl-5'-thioadenosine phosphorylase / adenosine deaminase: F1D05_34950.
5. Inosine <=> Hypoxanthine. Inosine + Orthophosphate <=> Hypoxanthine + alpha-D-Ribose 1-phosphate (R01863, EC 2.4.2.1). Catalysed by purine-nucleoside phosphorylase: deoD (F1D05_11160); purine-nucleoside/S-methyl-5'-thioadenosine phosphorylase / adenosine deaminase: F1D05_34950.
6. Hypoxanthine => Xanthine. Hypoxanthine + NAD+ + H2O <=> Xanthine + NADH + H+ (R01768, EC 1.17.1.4). Catalysed by xanthine dehydrogenase small subunit: F1D05_01440; xanthine dehydrogenase large subunit: xdhB (F1D05_01435).
7. Xanthine => Urate. Xanthine + NAD+ + H2O <=> Urate + NADH + H+ (R02103, EC 1.17.1.4). Catalysed by xanthine dehydrogenase small subunit: F1D05_01440; xanthine dehydrogenase large subunit: xdhB.

## Guanine ribonucleotide degradation, GMP => Urate (module M00959, complete in this genome)
1. GMP => Guanosine. GMP + H2O <=> Guanosine + Orthophosphate (R01227, EC 3.1.3.5). Catalysed by 5'-nucleotidase: F1D05_24900; 5'-nucleotidase: F1D05_08565.
2. Guanosine <=> Guanine. Guanosine + Orthophosphate <=> Guanine + alpha-D-Ribose 1-phosphate (R02147, EC 2.4.2.1). Catalysed by purine-nucleoside phosphorylase: deoD; purine-nucleoside/S-methyl-5'-thioadenosine phosphorylase / adenosine deaminase: F1D05_34950.
3. Guanine => Xanthine. Guanine + H2O <=> Xanthine + Ammonia (R01676, EC 3.5.4.3). Catalysed by guanine deaminase: guaD (F1D05_01425).
4. Xanthine => Urate. Reaction R02103 (F1D05_01440, xdhB), as in step 7 of module M00958.

## Adenine ribonucleotide biosynthesis, IMP => ADP,ATP (module M00049, partly present)
1. IMP => N6-(1,2-Dicarboxyethyl)-AMP. GTP + IMP + L-Aspartate <=> GDP + Orthophosphate + N6-(1,2-Dicarboxyethyl)-AMP (R01135, EC 6.3.4.4). Catalysed by adenylosuccinate synthase: F1D05_18360.
2. N6-(1,2-Dicarboxyethyl)-AMP => AMP. Reaction R01083. No gene is listed for this step.
3. AMP <=> ADP. ATP + AMP <=> 2 ADP (R00127, EC 2.7.4.3). Catalysed by adenylate kinase: F1D05_13510, F1D05_15200.
4. ADP <=> ATP. ATP + NDP <=> ADP + Nucleoside triphosphate (R00331, EC 2.7.4.6). Catalysed by nucleoside-diphosphate kinase: F1D05_31340.

## Further reactions
* Adenine <=> AMP. AMP + Diphosphate <=> Adenine + 5-Phospho-alpha-D-ribose 1-diphosphate (R00190, EC 2.4.2.7). Catalysed by adenine phosphoribosyltransferase: F1D05_00405, F1D05_18665.
* Hypoxanthine => IMP. IMP + Diphosphate <=> Hypoxanthine + 5-Phospho-alpha-D-ribose 1-diphosphate (R01132, EC 2.4.2.8). Catalysed by hypoxanthine phosphoribosyltransferase: hpt (F1D05_17100).
* GMP => IMP. IMP + Ammonia + NADP+ <=> GMP + NADPH + H+ (R01134, EC 1.7.1.7). Catalysed by GMP reductase: F1D05_31690.
* dGTP => Deoxyguanosine. dGTP + H2O <=> Deoxyguanosine + Triphosphate (R01856, EC 3.1.5.1). Catalysed by dGTPase: F1D05_32465.
* dGMP => Deoxyguanosine. dGMP + H2O <=> Deoxyguanosine + Orthophosphate (R01968, EC 3.1.3.5). Catalysed by 5'-nucleotidase: F1D05_24900; 5'-nucleotidase: F1D05_08565.
* Deoxyguanosine <=> Guanine. Deoxyguanosine + Orthophosphate <=> Guanine + 2-Deoxy-D-ribose 1-phosphate (R01969, EC 2.4.2.1). Catalysed by purine-nucleoside phosphorylase: deoD.
* Guanine => GMP. GMP + Diphosphate <=> Guanine + 5-Phospho-alpha-D-ribose 1-diphosphate (R01229, EC 2.4.2.8). Catalysed by hypoxanthine phosphoribosyltransferase: hpt.
* dGMP <=> dGDP. ATP + dGMP <=> ADP + dGDP (R02090, EC 2.7.4.8). Catalysed by guanylate kinase: F1D05_00740.
* Uracil => UMP. UMP + Diphosphate <=> Uracil + 5-Phospho-alpha-D-ribose 1-diphosphate (R00966, EC 2.4.2.9). Catalysed by uracil phosphoribosyltransferase: F1D05_22335.
* UMP => Uridine. UMP + H2O <=> Uridine + Orthophosphate (R00963, EC 3.1.3.5). Catalysed by 5'-nucleotidase: F1D05_24900; 5'-nucleotidase: F1D05_08565.
* CMP => Cytidine. CMP + H2O <=> Cytidine + Orthophosphate (R00511, EC 3.1.3.5). Catalysed by 5'-nucleotidase: F1D05_24900; 5'-nucleotidase: F1D05_08565.
* CMP <=> CDP. ATP + CMP <=> ADP + CDP (R00512, EC 2.7.4.25). Catalysed by CMP/dCMP kinase: cmk (F1D05_03150).
* Cytidine => Uridine. Cytidine + H2O <=> Uridine + Ammonia (R01878, EC 3.5.4.5). Catalysed by cytidine deaminase: F1D05_26600.
* dCTP => dCMP. dCTP + H2O <=> dCMP + Diphosphate (R01668, EC 3.6.1.12). Catalysed by dCTP diphosphatase: F1D05_37575.
* dUMP => dUDP. ATP + dUMP <=> ADP + dUDP (R02098, EC 2.7.4.9). Catalysed by dTMP kinase: F1D05_10705, tmk.
* dUMP => Deoxyuridine. dUMP + H2O <=> Deoxyuridine + Orthophosphate (R02102, EC 3.1.3.5). Catalysed by 5'-nucleotidase: F1D05_24900; 5'-nucleotidase: F1D05_08565.
* Deoxyuridine => dUMP. ATP + Deoxyuridine <=> ADP + dUMP (R02099, EC 2.7.1.21). Catalysed by thymidine kinase: F1D05_04555.
* dCMP => Deoxycytidine. dCMP + H2O <=> Deoxycytidine + Orthophosphate (R01664, EC 3.1.3.5). Catalysed by 5'-nucleotidase: F1D05_24900; 5'-nucleotidase: F1D05_08565.
* dCMP <=> dCDP. ATP + dCMP <=> ADP + dCDP (R01665, EC 2.7.4.25). Catalysed by CMP/dCMP kinase: cmk.
* Deoxycytidine => Deoxyuridine. Deoxycytidine + H2O <=> Deoxyuridine + Ammonia (R02485, EC 3.5.4.5). Catalysed by cytidine deaminase: F1D05_26600.
* dCTP => dUTP. dCTP + H2O <=> dUTP + Ammonia (R02325, EC 3.5.4.13). Catalysed by dCTP deaminase: F1D05_18930.
* dTMP => Thymidine. dTMP + H2O <=> Thymidine + Orthophosphate (R01569, EC 3.1.3.5). Catalysed by 5'-nucleotidase: F1D05_24900; 5'-nucleotidase: F1D05_08565.
* Thymidine => dTMP. ATP + Thymidine <=> ADP + dTMP (R01567, EC 2.7.1.21). Catalysed by thymidine kinase: F1D05_04555.
* Thymidine <=> Thymine. Thymidine + Orthophosphate <=> Thymine + 2-Deoxy-D-ribose 1-phosphate (R01570, EC 2.4.2.4). Catalysed by thymidine phosphorylase: F1D05_26605.
* dTTP => dTMP. dTTP + H2O <=> dTMP + Diphosphate (R11323, EC 3.6.1.-). Catalysed by nucleoside triphosphate pyrophosphatase: F1D05_27100.
* Adenosine <=> AMP. ATP + Adenosine <=> ADP + AMP (R00185, EC 2.7.1.20). Catalysed by adenosine kinase: F1D05_33610.
* Adenosine <=> Adenine. Adenosine + Orthophosphate <=> Adenine + alpha-D-Ribose 1-phosphate (R01561, EC 2.4.2.1). Catalysed by purine-nucleoside phosphorylase: deoD; purine-nucleoside/S-methyl-5'-thioadenosine phosphorylase / adenosine deaminase: F1D05_34950.
* Xanthine => Xanthosine 5'-phosphate. Xanthosine 5'-phosphate + Diphosphate <=> Xanthine + 5-Phospho-alpha-D-ribose 1-diphosphate (R02142, EC 2.4.2.8). Catalysed by hypoxanthine phosphoribosyltransferase: hpt.
* Xanthosine 5'-phosphate => Xanthosine. Xanthosine 5'-phosphate + H2O <=> Xanthosine + Orthophosphate (R02719, EC 3.1.3.5). Catalysed by 5'-nucleotidase: F1D05_24900; 5'-nucleotidase: F1D05_08565.
* Xanthosine <=> Xanthine. Xanthosine + Orthophosphate <=> Xanthine + alpha-D-Ribose 1-phosphate (R02297, EC 2.4.2.1). Catalysed by purine-nucleoside phosphorylase: deoD.
* UTP => UMP. UTP + H2O <=> UMP + Diphosphate (R00662, EC 3.6.1.-). Catalysed by nucleoside triphosphate pyrophosphatase: F1D05_27100.
* CTP => CMP. CTP + H2O <=> CMP + Diphosphate (R00515, EC 3.6.1.-). Catalysed by nucleoside triphosphate pyrophosphatase: F1D05_27100.
* XTP => Xanthosine 5'-phosphate. XTP + H2O <=> Xanthosine 5'-phosphate + Diphosphate (R02720, EC 3.6.1.66). Catalysed by XTP/dITP diphosphohydrolase: rdgB (F1D05_29050).
* dIDP <=> dITP. ATP + dIDP <=> ADP + dITP (R03530, EC 2.7.4.6). Catalysed by nucleoside-diphosphate kinase: F1D05_31340.
* dITP => 2'-Deoxyinosine 5'-phosphate. dITP + H2O <=> 2'-Deoxyinosine 5'-phosphate + Diphosphate (R03531, EC 3.6.1.66). Catalysed by XTP/dITP diphosphohydrolase: rdgB.
* 2'-Deoxyinosine 5'-phosphate => Deoxyinosine. 2'-Deoxyinosine 5'-phosphate + H2O <=> Deoxyinosine + Orthophosphate (R12958, EC 3.1.3.5). Catalysed by 5'-nucleotidase: F1D05_24900; 5'-nucleotidase: F1D05_08565.
* Deoxyinosine <=> Hypoxanthine. Deoxyinosine + Orthophosphate <=> Hypoxanthine + 2-Deoxy-D-ribose 1-phosphate (R02748, EC 2.4.2.1). Catalysed by purine-nucleoside phosphorylase: deoD.
* IDP <=> ITP. ATP + IDP <=> ADP + ITP (R00722, EC 2.7.4.6). Catalysed by nucleoside-diphosphate kinase: F1D05_31340.
* dAMP <=> dADP. ATP + dAMP <=> ADP + dADP (R01547, EC 2.7.4.3). Catalysed by adenylate kinase: F1D05_13510, F1D05_15200.
* dAMP => Deoxyadenosine. dAMP + H2O <=> Deoxyadenosine + Orthophosphate (R02088, EC 3.1.3.5). Catalysed by 5'-nucleotidase: F1D05_24900; 5'-nucleotidase: F1D05_08565.
* Deoxyadenosine => Deoxyinosine. Deoxyadenosine + H2O <=> Deoxyinosine + Ammonia (R02556, EC 3.5.4.4). Catalysed by adenosine deaminase: F1D05_15550, F1D05_21345, add.
* Deoxyadenosine <=> Adenine. Deoxyadenosine + Orthophosphate <=> Adenine + 2-Deoxy-D-ribose 1-phosphate (R02557, EC 2.4.2.1). Catalysed by purine-nucleoside phosphorylase: deoD.

## Modules complete in this genome
* Guanine ribonucleotide biosynthesis, IMP => GDP,GTP (M00050)
* Pyrimidine ribonucleotide biosynthesis, UMP => UDP/UTP,CDP/CTP (M00052)
* Deoxyribonucleotide biosynthesis, ADP/GDP/CDP/UDP => dATP/dGTP/dCTP/dUTP (M00053)
* Pyrimidine deoxyribonucleotide biosynthesis, UDP => dTTP (M00938)
* Guanine ribonucleotide degradation, GMP => Urate (M00959)
* Adenine ribonucleotide degradation, AMP => Urate (M00958)
